Xenobiotics metabolism in Lactobacillus delbrueckii subsp bulgaricus ND02
Subsystem of AGORA2 Lactobacillus delbrueckii subsp bulgaricus ND02, a genome-scale metabolic model of Lactobacillus delbrueckii subsp bulgaricus ND02, version 2.01. It holds 28 reactions and 21 genes.
Reactions are grouped by the subsystem they have in other AGORA2 strains.

- Aldophosphamide + proton + Nicotinamide adenine dinucleotide - reduced <-> Alcophosphamide + Nicotinamide adenine dinucleotide in the cytoplasm. alcophosphamide:NAD+ oxidoreductase, encoded by LDBND_RS04880 or LDBND_RS05485 or LDBND_RS04145.
- Water + Nicotinamide adenine dinucleotide + o-Formylbenzoic acid <-> 2 proton + Nicotinamide adenine dinucleotide - reduced + Phthalate in the cytoplasm. 2-carboxybenzaldehyde dehydrogenase, encoded by WP_003615449.1 or LDBND_RS06485.
- proton + 2,3,5-Trichloro-cis,cis-muconate <-> Hydrochloric Acid + 2,5-Dichloro-carboxymethylenebut-2-en-4-olide in the cytoplasm. 2-chloro-2,5-dihydro-5-oxofuran-2-acetate lyase, encoded by WP_013439876.1.
- 3-Chloro-cis,cis-muconate + proton <-> Hydrochloric Acid + 4-Carboxymethylenebut-2-en-4-olide in the cytoplasm. 3-Chloro-cis,cis-muconate cycloisomerisation, encoded by WP_013439876.1.
- Hydrochloric Acid + trans-2-Chlorodienelactone <-> 2,5-Dichloro-cis,cis-muconate + proton in the cytoplasm. 2,5-Dichloro-cis,cis-muconate synthase, encoded by WP_013439876.1.
- Dichloromethane + Water <-> 2 Hydrochloric Acid + formaldehyde in the cytoplasm. Dichloromethane chloride-lyase (chloride-hydrolysing), encoded by WP_013439234.1 or LDBND_RS02595.
- formaldehyde + Mycothiol + Nicotinamide adenine dinucleotide <-> proton + Nicotinamide adenine dinucleotide - reduced + S-Formylmycothiol in the cytoplasm. formaldehyde:NAD+ oxidoreductase (mycothiol-formylating), encoded by WP_003615449.1 or LDBND_RS06485.
- cis-3-Chloro-2-propene-1-ol + Nicotinamide adenine dinucleotide <-> cis-3-Chloroallyl aldehyde + proton + Nicotinamide adenine dinucleotide - reduced in the cytoplasm. cis-3-Chloro-2-propene-1-ol:NAD+ oxidoreductase, encoded by LDBND_RS04880 or LDBND_RS04145 or LDBND_RS05485.
- Cyclopropylmelamine + Water + proton <-> N-Cyclopropylammeline + Ammonium in the cytoplasm. Cyromazine hydrolase, encoded by LDBND_RS01405.
- N-Cyclopropylammeline + Water + proton <-> N-Cyclopropylammelide + Ammonium in the cytoplasm. N-Cyclopropylammeline Hydrolase, encoded by LDBND_RS01405.
- N-Cyclopropylammelide + Water + proton <-> Cyanuric acid + Cyclopropylamine in the cytoplasm. N-Cyclopropylammelide Hydrolase, encoded by LDBND_RS01405.
- 5-Deoxy-5-fluorocytidine + Water + proton <-> 5-Deoxy-5-fluorouridine + Ammonium in the cytoplasm. 5-deoxy-5-fluorocytidine aminohydrolase, encoded by LDBND_RS06775.
- 2-Fluoro-cis,cis-muconate + proton <-> 5-Fluoromuconolactone in the cytoplasm. 5-fluoromuconolactone lyase (decyclizing), encoded by WP_013439876.1.
- 5-Fluorouracil + proton + 5-Phospho-alpha-D-ribose 1-diphosphate <-> 5-Fluorouridine monophosphate + Diphosphate in the cytoplasm. 5-fluorouridine monophosphate:diphosphate phospho-alpha-D-ribosyl-transferase, encoded by LDBND_RS06845 or WP_013439863.1.
- ATP + Guanidinoethyl methyl phosphate <-> ADP + proton + N-Phosphoguanidinoethyl methyl phosphate in the cytoplasm. ATP:guanidinoethyyl-methyl-phosphate phosphotransferase, encoded by LDBND_RS02295.
- Water + 2-(2-Hydroxyphenyl)benzenesulfinate <-> 2-Hydroxybiphenyl + proton + Sulfite in the cytoplasm. 2-hydroxybiphenyl-2-sulfinate sulfohydrolase, encoded by LDBND_RS00830.
- Chloral Hydrate + proton + Nicotinamide adenine dinucleotide - reduced -> Trichloroethanol + Water + Nicotinamide adenine dinucleotide in the cytoplasm. Trichloroethanol:NAD+ Oxidoreductase (EC 1.1.1.1), encoded by LDBND_RS05485 or LDBND_RS04145 or LDBND_RS04880.
- 2-Hydroxy-4-hydroxymethyl-benzaldehyde + Water + Nicotinamide adenine dinucleotide <-> 4-Hydroxymethylsalicylate + 2 proton + Nicotinamide adenine dinucleotide - reduced in the cytoplasm. 4-Hydroxymethylsalicylaldehyde: NAD+ Oxidoreductase, encoded by LDBND_RS06485 or WP_003615449.1.
- 1-Hydroxy-2-naphthaldehyde + Water + Nicotinamide adenine dinucleotide <-> 1-Hydroxy-2-naphthoate + 2 proton + Nicotinamide adenine dinucleotide - reduced in the cytoplasm. 1-Hydroxy-2-naphthaldehyde: NAD+ Oxidoreductase, encoded by WP_003615449.1 or LDBND_RS06485.
- 4-Hydroxy-5-phenyltetrahydro-1,3-oxazin-2-one + Nicotinamide adenine dinucleotide <-> 5-Phenyl-1,3-oxazinane-2,4-dione + proton + Nicotinamide adenine dinucleotide - reduced in the cytoplasm. 4-hydroxy-5-phenyltetrahydro-1,3-oxazin-2-one:NAD+ oxidoreductase, encoded by LDBND_RS04880 or LDBND_RS04145 or LDBND_RS05485.
- ATP + Deoxy-5-methylcytidylate <-> 5-Methyldeoxycytidine diphosphate + ADP in the cytoplasm. ATP:5-methyldeoxycytidine-5-phosphate phosphotransferase, encoded by WP_013439812.1.
- Water + 2-Hydroxy-3-methylbenzaldehyde + Nicotinamide adenine dinucleotide <-> 3-Methylsalicylate + 2 proton + Nicotinamide adenine dinucleotide - reduced in the cytoplasm. 3-Methylsalicylaldehyde: NAD+ Oxidoreductase, encoded by WP_003615449.1 or LDBND_RS06485.
- 1-Naphthaldehyde + Water + Nicotinamide adenine dinucleotide <-> alpha-Naphthoic acid + 2 proton + Nicotinamide adenine dinucleotide - reduced in the cytoplasm. 1-Naphthaldehyde: NAD+ Oxidoreductase, encoded by WP_003615449.1 or LDBND_RS06485.
- 2-Naphthaldehyde + Water + Nicotinamide adenine dinucleotide <-> beta-Naphthoic acid + 2 proton + Nicotinamide adenine dinucleotide - reduced in the cytoplasm. 2-Naphthaldehyde: NAD+ Oxidoreductase, encoded by WP_003615449.1 or LDBND_RS06485.
- 2-Phenyl-1,3-propanediol monocarbamate + Nicotinamide adenine dinucleotide <-> 3-Carbamoyl-2-phenylpropionaldehyde + proton + Nicotinamide adenine dinucleotide - reduced in the cytoplasm. 2-phenyl-1,3-propanediol monocarbamate:NAD+ oxidoreductase, encoded by LDBND_RS05485 or LDBND_RS04145 or LDBND_RS04880.
- ATP + Streptomycin <-> ADP + Streptomycin 6-phosphate in the cytoplasm. ATP:streptomycin 6-phosphotransferase, encoded by WP_002878312.1 or LDBND_RS10515 or WP_013440365.1 or LDBND_RS10520.
- Nicotinamide adenine dinucleotide + trans-3-Chloro-2-propene-1-ol <-> proton + Nicotinamide adenine dinucleotide - reduced + trans-3-Chloroallyl aldehyde in the cytoplasm. trans-3-Chloro-2-propene-1-ol:NAD+ oxidoreductase, encoded by LDBND_RS04880 or LDBND_RS05485 or LDBND_RS04145.
- ATP + Viomycin <-> ADP + proton + O-Phosphoviomycin in the cytoplasm. ATP:viomycin O-phosphotransferase, encoded by WP_003617024.1 or WP_013439366.1.

Genes: LDBND_RS04880, LDBND_RS05485, LDBND_RS04145, WP_003615449.1, LDBND_RS06485, WP_013439876.1, LDBND_RS01405, WP_013439234.1, LDBND_RS02595, LDBND_RS06775, LDBND_RS06845, WP_013439863.1, LDBND_RS02295, LDBND_RS00830, WP_013439812.1, WP_002878312.1, LDBND_RS10515, WP_013440365.1, LDBND_RS10520, WP_003617024.1, WP_013439366.1